Lysine biosynthesis in Ligilactobacillus murinus
Subsystem of Lactobacillus murinus strain UBA7190 (Tjmoutinho/Lactobacillus), a genome-scale metabolic model of Ligilactobacillus murinus. It holds 7 reactions and 4 genes.
The model file names no subsystems; reactions are grouped by the subsystem or pathway that their identifiers have in BiGG, VMH, KEGG or MetaCyc, so a group may be only a fragment of its pathway.

1. N6-Acetyl-LL-2,6-diaminoheptanedioate amidohydrolase (rxn01972_c), EC 3.5.1.47
   H2O + N-acetyl-LL-2,6-diaminopimelate ⇌ Acetate + LL-2,6-Diaminopimelate  (cytosol)
   Genes: 1622_._19_._peg_._274

2. LL-2,6-Diaminoheptanedioate 2-epimerase (rxn01974_c), EC 5.1.1.7
   LL-2,6-Diaminopimelate ⇌ meso-2,6-Diaminopimelate  (cytosol)
   Genes: 1622_._19_._peg_._963

3. meso-2,6-diaminoheptanedioate carboxy-lyase (L-lysine-forming) (rxn00313_c), EC 4.1.1.20
   H+ + meso-2,6-Diaminopimelate ⇌ CO2 + L-Lysine  (cytosol)
   Genes: 1622_._19_._peg_._272

4. UDP-N-acetylmuramoyl-L-alanyl-D-glutamate:(L)-meso-2,6-diaminoheptanedioate gamma-ligase (ADP-forming) (rxn02011_c), EC 6.3.2.13
   ATP + meso-2,6-Diaminopimelate + UDP-N-acetylmuramoyl-L-alanyl-D-glutamate → ADP + Phosphate + H+ + UDP-N-acetylmuramoyl-L-alanyl-D-gamma-glutamyl-meso-2-6-diaminopimelate  (cytosol)

5. UDP-N-acetylmuramoyl-L-alanyl-D-glutamyl-meso-2,6-diaminoheptanedioate:D-alanyl-D-alanine ligase(ADP-forming) (rxn03164_c), EC 6.3.2.10, 6.3.2.15
   ATP + Ala-Ala + UDP-N-acetylmuramoyl-L-alanyl-D-gamma-glutamyl-meso-2-6-diaminopimelate → ADP + Phosphate + H+ + UDP-N-acetylmuramoyl-L-alanyl-D-glutamyl-6-carboxy-L-lysyl-D-alanyl- D-alanine  (cytosol)

6. rxn03012 (rxn03012_c), EC 3.5.99.-
   L-2-Amino-6-oxopimelate → H2O + H+ + tetrahydrodipicolinate  (cytosol)

7. Acetyl-CoA:L-2,3,4,5-tetrahydrodipicolinate N2-acetyltransferase (rxn03030_c), EC 2.3.1.89
   H2O + Acetyl-CoA + tetrahydrodipicolinate ⇌ CoA + L-2-Acetamido-6-oxopimelate  (cytosol)
   Genes: 1622_._19_._peg_._273

Genes: 1622_._19_._peg_._273, 1622_._19_._peg_._963, 1622_._19_._peg_._274, 1622_._19_._peg_._272